One subsystem of Genome-scale model of Yarrowia lipolytica W29 (yhong075-sketch/iyali26_gem), a genome-scale metabolic model of Yarrowia lipolytica: 5 reactions and 3 genes.

1. 4-aminobutanoate:2-oxoglutarate aminotransferase, EC 2.6.1.19
   2-oxoglutarate + 4-Aminobutanoate <-> L-glutamate + Succinate semialdehyde + H+_p+1  (cytoplasm)
   Genes: YALI1_E21915g [YALI1E21915g]

2. Succinate-semialdehyde:NADP+ oxidoreductase, EC 1.2.1.16
   H2O + NADP(+)_C21H28N7O17P3 + Succinate semialdehyde -> NADPH + succinate  (cytoplasm)
   Genes: YALI1_F33681g [YALI1F33681g]

3. glutamate decarboxylase, EC 4.1.1.15
   L-glutamate -> CO2 + gamma-aminobutyrate  (cytoplasm)
   Genes: YALI1_F11827g [YALI1F11827g]

4. 4-aminobutyrate transaminase, EC 2.6.1.19
   2-oxoglutarate + gamma-aminobutyrate -> L-glutamate + succinic semialdehyde + H+_p+1  (cytoplasm)
   Genes: YALI1_E21915g [YALI1E21915g]

5. succinate-semialdehyde dehydrogenase (NADP), EC 1.2.1.16
   H2O + NADP(+)_C21H28N7O17P3 + succinic semialdehyde -> NADPH + succinate  (cytoplasm)
   Genes: YALI1_F33681g [YALI1F33681g]

Subsystem: Butanoate metabolism